Cardiolipin Biosynthesis CL(14:0/i-17:0/a-25:0/a-25:0) (SMP0203904)

Organism: Homo sapiens
Category: Metabolite Pathway / Metabolic

Summary:
Cardiolipin (CL) is an important component of the inner mitochondrial membrane where it constitutes about 20% of the total lipid composition. It is essential for the optimal function of numerous enzymes that are involved in mitochondrial energy metabolism (Wikipedia). Cardiolipin biosynthesis occurs mainly in the mitochondria, but there also exists an alternative synthesis route for CDP-diacylglycerol that takes place in the endoplasmic reticulum. This second route may supplement this pathway. All membrane-localized enzymes are coloured dark green in the image. First, dihydroxyacetone phosphate (or glycerone phosphate) from glycolysis is used by the cytosolic enzyme glycerol-3-phosphate dehydrogenase [NAD(+)] to synthesize sn-glycerol 3-phosphate. Second, the mitochondrial outer membrane enzyme glycerol-3-phosphate acyltransferase esterifies an acyl-group to the sn-1 position of sn-glycerol 3-phosphate to form 1-acyl-sn-glycerol 3-phosphate (lysophosphatidic acid or LPA). Third, the enzyme 1-acyl-sn-glycerol-3-phosphate acyltransferase converts LPA into phosphatidic acid (PA or 1,2-diacyl-sn-glycerol 3-phosphate) by esterifying an acyl-group to the sn-2 position of the glycerol backbone. PA is then transferred to the inner mitochondrial membrane to continue cardiolipin synthesis. Fourth, magnesium-dependent phosphatidate cytidylyltransferase catalyzes the conversion of PA into CDP-diacylglycerol. Fifth, CDP-diacylglycerol--glycerol-3-phosphate 3-phosphatidyltransferase synthesizes phosphatidylglycerophosphate (PGP). Sixth, phosphatidylglycerophosphatase and protein-tyrosine phosphatase dephosphorylates PGP to form phosphatidylglycerol (PG). Last, cardiolipin synthase catalyzes the synthesis of cardiolipin by transferring a phosphatidyl group from a second CDP-diacylglycerol to PG. It requires a divalent metal cation cofactor.

Proteins:
Glycerol-3-phosphate dehydrogenase [NAD(+)], cytoplasmic (GPD1, P21695); 1-Acyl-sn-glycerol-3-phosphate acyltransferase epsilon (AGPAT5, Q9NUQ2); Phosphatidate cytidylyltransferase 2 (CDS2, O95674); CDP-diacylglycerol--glycerol-3-phosphate 3-phosphatidyltransferase, mitochondrial (PGS1, Q32NB8); Phosphatidylglycerophosphatase and protein-tyrosine phosphatase 1 (PTPMT1, Q8WUK0); Cardiolipin synthase (CRLS1, Q9UJA2); Glycerol-3-phosphate acyltransferase

Genes in the diagram:
GPAM

Metabolites:
CDP-DG(a-25:0/a-25:0); Coenzyme A; Cytidine monophosphate; Cytidine triphosphate; Dihydroxyacetone phosphate; Glycerol 3-phosphate; Hydrogen Ion; Isoheptadecanoyl-CoA; LysoPA(14:0/0:0); NAD; NADH; PA(14:0/i-17:0); PG(16:0/16:0); Phosphate; Pyrophosphate; Tetradecanoyl-CoA ; Water

Reactions among these elements:
1. Dihydroxyacetone phosphate + NADH => Glycerol 3-phosphate + NAD; enzyme: Glycerol-3-phosphate dehydrogenase [NAD(+)], cytoplasmic (GPD1)
2. Tetradecanoyl-CoA  + Glycerol 3-phosphate => Coenzyme A + LysoPA(14:0/0:0); enzyme: Glycerol-3-phosphate acyltransferase (GPAM), glycerol-3-phosphate acyltransferase

References:
PMID 16678169, PMID 21173190, PMID 22409430, PMID 18238778, PMID 16460752, PMID 24549054, PMID 7772607, PMID 14702039, PMID 17974005